PS (uditakankananonononono/mega27-02-virtual-cell): Sulfur metabolism
Organism: an organism or community that the file does not name
3 reactions and 6 genes.
The model file names no subsystems; reactions are grouped by the subsystem or pathway that their identifiers have in BiGG, VMH, KEGG or MetaCyc, so a group may be only a fragment of its pathway.

reaction | equation | compartment | EC | gene rule | PMID
ALDD31: Aminoacetaldehyde oxidation | Aminoacetaldehyde + H2O + NAD+ ⇌ Glycine + 2 H+ + NADH | cytosol | - | Dsui_0105 | -
APSR: Adenosine 5'-phosphosulfate reductase; | Adenosine 5'-phosphosulfate + Reduced thioredoxin → AMP + 2 H+ + Sulfite + Oxidized thioredoxin | cytosol | 1.8.4.10 | Dsui_1500 or Dsui_1984 or Dsui_3217 or Dsui_3299 | -
APSR2: Adenosine 5  phosphosulfate reductase | Adenosine 5'-phosphosulfate + Glutaredoxin (reduced) → AMP + Glutaredoxin (oxidized) + 2 H+ + Sulfite | cytosol | - | Dsui_1274 | -